Lysine biosynthesis in Streptococcus agalactiae
Subsystem of 1311.983 (emmamglass/Bacterial_Pathogens_GENRE_Database), a genome-scale metabolic model of Streptococcus agalactiae. It holds 5 reactions and 10 genes.
The model file names no subsystems; reactions are grouped by the subsystem or pathway that their identifiers have in BiGG, VMH, KEGG or MetaCyc, so a group may be only a fragment of its pathway.
Gene identifiers with a prefix, such as sagm:BSA_17000, appear to be sequence matches in KEGG and can belong to other species.

1. N-Succinyl-LL-2,6-diaminoheptanedioate amidohydrolase, EC 3.5.1.18
   N-Succinyl-L-2,6-diaminopimelate + H2O ⇌ LL-2,6-Diaminopimelate + Succinate  (cytosol)
   Genes: sagm:BSA_17000 or stl:stu1127

2. Udp-N-Acetylmuramoyl-L-Alanyl-D-Glutamate:(L)-Meso-2,6-Diaminoheptanedioate Gamma-Ligase (Adp-Forming), EC 6.3.2.13
   meso-2,6-Diaminopimelate + UDP-N-acetylmuramoyl-L-alanyl-D-glutamate + ATP → UDP-N-acetylmuramoyl-L-alanyl-D-gamma-glutamyl-meso-2-6-diaminopimelate + ADP + Phosphate + H+  (cytosol)
   Genes: smur:BWP33_05770

3. UDP-N-acetylmuramoyl-L-alanyl-D-glutamyl-meso-2,6-diaminopimeloyl-D-alanyl-D-alanine synthetase, EC 6.3.2.10, 6.3.2.15
   Ala-Ala + UDP-N-acetylmuramoyl-L-alanyl-D-gamma-glutamyl-meso-2-6-diaminopimelate + ATP ⇌ UDP-N-acetylmuramoyl-L-alanyl-D-glutamyl-6-carboxy-L-lysyl-D-alanyl- D-alanine + ADP + Phosphate + H+  (cytosol)
   Genes: halk:CUU95_12670 or sag:SAG0768 or hmo:HM1_1592 or slac:SKTS_14590

4. Acetyl-L,L-diaminopimelate aminotransferase, EC 2.6.1.-
   N-acetyl-LL-2,6-diaminopimelate + 2-Oxoglutarate ⇌ L-2-Acetamido-6-oxopimelate + L-Glutamate  (cytosol)
   Genes: sagm:BSA_520

5. 2-Aminoadipic Aminotransferase, EC 2.6.1.39
   L-2-Aminoadipate + 2-Oxoglutarate ⇌ 2-Oxoadipate + L-Glutamate  (cytosol)
   Genes: cthd:CDO33_18285 or cbv:U729_3043